A KEGG organism pathway
Organism: Acidihalobacter ferrooxydans (Prokaryotes > Bacteria > other Gammaproteobacteria > Acidihalobacter)
Genes are placed on KEGG's reference pathway by orthology. The organism may not use every step.

[Reaction sequence 1]
1. ADP => dADP. dADP + Thioredoxin disulfide + H2O <=> Thioredoxin + ADP (R02017, EC 1.17.4.1). Catalysed by ribonucleoside-diphosphate reductase alpha chain: BW247_12665; ribonucleoside-diphosphate reductase beta chain: BW247_05435, BW247_12670.
2. dADP <=> dATP. ATP + dADP <=> ADP + dATP (R01137, EC 2.7.4.6). Catalysed by nucleoside-diphosphate kinase: BW247_08145.
3. New starting compound: GDP => dGDP. dGDP + Thioredoxin disulfide + H2O <=> GDP + Thioredoxin (R02019, EC 1.17.4.1). Catalysed by ribonucleoside-diphosphate reductase alpha chain: BW247_12665; ribonucleoside-diphosphate reductase beta chain: BW247_05435, BW247_12670.
4. dGDP <=> dGTP. ATP + dGDP <=> ADP + dGTP (R01857, EC 2.7.4.6). Catalysed by nucleoside-diphosphate kinase: BW247_08145.
5. New starting compound: CDP => dCDP. dCDP + Thioredoxin disulfide + H2O <=> Thioredoxin + CDP (R02024, EC 1.17.4.1). Catalysed by ribonucleoside-diphosphate reductase alpha chain: BW247_12665; ribonucleoside-diphosphate reductase beta chain: BW247_05435, BW247_12670.
6. dCDP <=> dCTP. ATP + dCDP <=> ADP + dCTP (R02326, EC 2.7.4.6). Catalysed by nucleoside-diphosphate kinase: BW247_08145.
7. New starting compound: UDP <=> dUDP. dUDP + Thioredoxin disulfide + H2O <=> Thioredoxin + UDP (R02018, EC 1.17.4.1). Catalysed by ribonucleoside-diphosphate reductase alpha chain: BW247_12665; ribonucleoside-diphosphate reductase beta chain: BW247_05435, BW247_12670.
8. dUDP <=> dUTP. ATP + dUDP <=> ADP + dUTP (R02331, EC 2.7.4.6). Catalysed by nucleoside-diphosphate kinase: BW247_08145.

[Reaction sequence 2]
1. UDP <=> dUDP. Reaction R02018 (BW247_12665, BW247_05435, BW247_12670), as in step 7 of reaction sequence 1.
2. dUDP <=> dUTP. Reaction R02331 (BW247_08145), as in step 8 of reaction sequence 1.
3. dUTP => dUMP. dUTP + H2O <=> dUMP + Diphosphate (R02100, EC 3.6.1.23). Catalysed by dUTP diphosphatase: BW247_12920.
4. dUMP => dTMP. dUMP + 5,10-Methylenetetrahydrofolate <=> Dihydrofolate + dTMP (R02101, EC 2.1.1.45). Catalysed by thymidylate synthase: BW247_11840.
5. dTMP => dTDP. ATP + dTMP <=> ADP + dTDP (R02094, EC 2.7.4.9). Catalysed by dTMP kinase: BW247_11560.
6. dTDP <=> dTTP. ATP + dTDP <=> ADP + dTTP (R02093, EC 2.7.4.6). Catalysed by nucleoside-diphosphate kinase: BW247_08145.

[Reaction sequence 3]
1. IMP => Xanthosine 5'-phosphate. IMP + NAD+ + H2O <=> Xanthosine 5'-phosphate + NADH + H+ (R01130, EC 1.1.1.205). Catalysed by IMP dehydrogenase: BW247_03965.
2. Xanthosine 5'-phosphate => GMP. ATP + Xanthosine 5'-phosphate + Ammonia <=> AMP + Diphosphate + GMP (R01230, EC 6.3.5.2). Catalysed by GMP synthase (glutamine-hydrolysing): BW247_03970. Alternatively: ATP + Xanthosine 5'-phosphate + L-Glutamine + H2O <=> AMP + Diphosphate + GMP + L-Glutamate (R01231, EC 6.3.5.2). Catalysed by GMP synthase (glutamine-hydrolysing): BW247_03970.
3. GMP <=> GDP. ATP + GMP <=> ADP + GDP (R00332, EC 2.7.4.8). Catalysed by guanylate kinase: BW247_00330.
4. GDP <=> GTP. ATP + GDP <=> ADP + GTP (R00330, EC 2.7.4.6). Catalysed by nucleoside-diphosphate kinase: BW247_08145.

[Reaction sequence 4]
1. UMP <=> UDP. ATP + UMP <=> ADP + UDP (R00158, EC 2.7.4.22). Catalysed by uridylate kinase: BW247_09145.
2. UDP <=> UTP. ATP + UDP <=> ADP + UTP (R00156, EC 2.7.4.6). Catalysed by nucleoside-diphosphate kinase: BW247_08145.
3. UTP => CTP. ATP + UTP + Ammonia <=> ADP + Orthophosphate + CTP (R00571, EC 6.3.4.2). Catalysed by CTP synthase: pyrG (BW247_09505). Alternatively: ATP + UTP + L-Glutamine + H2O <=> ADP + Orthophosphate + CTP + L-Glutamate (R00573, EC 6.3.4.2). Catalysed by CTP synthase: pyrG.
4. CTP <=> CDP. ATP + CDP <=> ADP + CTP (R00570, EC 2.7.4.6). Catalysed by nucleoside-diphosphate kinase: BW247_08145.

[Reaction sequence 5]
1. IMP => N6-(1,2-Dicarboxyethyl)-AMP. GTP + IMP + L-Aspartate <=> GDP + Orthophosphate + N6-(1,2-Dicarboxyethyl)-AMP (R01135, EC 6.3.4.4). Catalysed by adenylosuccinate synthase: BW247_10945.
2. N6-(1,2-Dicarboxyethyl)-AMP => AMP. N6-(1,2-Dicarboxyethyl)-AMP <=> Fumarate + AMP (R01083, EC 4.3.2.2). Catalysed by adenylosuccinate lyase: BW247_04240.
3. AMP <=> ADP. ATP + AMP <=> 2 ADP (R00127, EC 2.7.4.3). Catalysed by adenylate kinase: BW247_14310.
4. ADP <=> ATP. ATP + NDP <=> ADP + Nucleoside triphosphate (R00331, EC 2.7.4.6). Catalysed by nucleoside-diphosphate kinase: BW247_08145.

[Reaction sequence 6 (genes listed for only part of it)]
1. AMP => IMP. Reaction R00181. No gene is listed for this step.
2. IMP => Inosine. IMP + H2O <=> Inosine + Orthophosphate (R01126, EC 3.1.3.5). Catalysed by 5'/3'-nucleotidase: BW247_10375.
3. From the substrate of step 1: AMP => Adenosine. AMP + H2O <=> Adenosine + Orthophosphate (R00183, EC 3.1.3.5). Catalysed by 5'/3'-nucleotidase: BW247_10375.
4. Adenosine => Inosine. Adenosine + H2O <=> Inosine + Ammonia (R01560, EC 3.5.4.4). Catalysed by purine-nucleoside/S-methyl-5'-thioadenosine phosphorylase / adenosine deaminase: BW247_07195.
5. Inosine <=> Hypoxanthine. Inosine + Orthophosphate <=> Hypoxanthine + alpha-D-Ribose 1-phosphate (R01863, EC 2.4.2.1). Catalysed by purine-nucleoside/S-methyl-5'-thioadenosine phosphorylase / adenosine deaminase: BW247_07195.
6. Hypoxanthine => Xanthine. Reaction R01768 or R01769. No gene is listed for this step.
7. Xanthine => Urate. Reaction R02103 or R02107. No gene is listed for this step.

[Reaction sequence 7 (genes listed for only part of it)]
1. GMP => Guanosine. GMP + H2O <=> Guanosine + Orthophosphate (R01227, EC 3.1.3.5). Catalysed by 5'/3'-nucleotidase: BW247_10375.
2. Guanosine <=> Guanine. Guanosine + Orthophosphate <=> Guanine + alpha-D-Ribose 1-phosphate (R02147, EC 2.4.2.1). Catalysed by purine-nucleoside/S-methyl-5'-thioadenosine phosphorylase / adenosine deaminase: BW247_07195.
3. Guanine => Xanthine. Guanine + H2O <=> Xanthine + Ammonia (R01676, EC 3.5.4.3). Catalysed by guanine deaminase: BW247_00980.
4. Xanthine => Urate. Reaction R02103 or R02107. No gene is listed for this step.

[Further reactions]
* Adenine => Hypoxanthine. Adenine + H2O <=> Hypoxanthine + Ammonia (R01244, EC 3.5.4.2). Catalysed by adenine deaminase: BW247_03185.
* Hypoxanthine => IMP. IMP + Diphosphate <=> Hypoxanthine + 5-Phospho-alpha-D-ribose 1-diphosphate (R01132, EC 2.4.2.8). Catalysed by hypoxanthine phosphoribosyltransferase: BW247_10255.
* dGTP => Deoxyguanosine. dGTP + H2O <=> Deoxyguanosine + Triphosphate (R01856, EC 3.1.5.1). Catalysed by dGTPase: BW247_15510.
* dGMP => Deoxyguanosine. dGMP + H2O <=> Deoxyguanosine + Orthophosphate (R01968, EC 3.1.3.5, 3.1.3.89). Catalysed by 5'/3'-nucleotidase: BW247_10375; 5'-nucleotidase: BW247_04890.
* Guanine => GMP. GMP + Diphosphate <=> Guanine + 5-Phospho-alpha-D-ribose 1-diphosphate (R01229, EC 2.4.2.8). Catalysed by hypoxanthine phosphoribosyltransferase: BW247_10255.
* dGMP <=> dGDP. ATP + dGMP <=> ADP + dGDP (R02090, EC 2.7.4.8). Catalysed by guanylate kinase: BW247_00330.
* Cytosine => Uracil. Cytosine + H2O <=> Uracil + Ammonia (R00974, EC 3.5.4.1). Catalysed by cytosine/creatinine deaminase: BW247_07530.
* Uracil => UMP. UMP + Diphosphate <=> Uracil + 5-Phospho-alpha-D-ribose 1-diphosphate (R00966, EC 2.4.2.9). Catalysed by uracil phosphoribosyltransferase: BW247_11090; pyrimidine operon attenuation protein / uracil phosphoribosyltransferase: BW247_01725.
* UMP => Uridine. UMP + H2O <=> Uridine + Orthophosphate (R00963, EC 3.1.3.5). Catalysed by 5'/3'-nucleotidase: BW247_10375.
* CMP => Cytidine. CMP + H2O <=> Cytidine + Orthophosphate (R00511, EC 3.1.3.5). Catalysed by 5'/3'-nucleotidase: BW247_10375.
* CMP <=> CDP. ATP + CMP <=> ADP + CDP (R00512, EC 2.7.4.25). Catalysed by CMP/dCMP kinase: BW247_06650.
* dUMP => dUDP. ATP + dUMP <=> ADP + dUDP (R02098, EC 2.7.4.9). Catalysed by dTMP kinase: BW247_11560.
* dUMP => Deoxyuridine. dUMP + H2O <=> Deoxyuridine + Orthophosphate (R02102, EC 3.1.3.5, 3.1.3.89). Catalysed by 5'/3'-nucleotidase: BW247_10375; 5'-nucleotidase: BW247_04890.
* dCMP => Deoxycytidine. dCMP + H2O <=> Deoxycytidine + Orthophosphate (R01664, EC 3.1.3.5, 3.1.3.89). Catalysed by 5'/3'-nucleotidase: BW247_10375; 5'-nucleotidase: BW247_04890.
* dCMP <=> dCDP. ATP + dCMP <=> ADP + dCDP (R01665, EC 2.7.4.25). Catalysed by CMP/dCMP kinase: BW247_06650.
* dCTP => dUTP. dCTP + H2O <=> dUTP + Ammonia (R02325, EC 3.5.4.13). Catalysed by dCTP deaminase: BW247_13540.
* dTMP => Thymidine. dTMP + H2O <=> Thymidine + Orthophosphate (R01569, EC 3.1.3.5, 3.1.3.89). Catalysed by 5'/3'-nucleotidase: BW247_10375; 5'-nucleotidase: BW247_04890.
* dTTP => dTMP. dTTP + H2O <=> dTMP + Diphosphate (R11323, EC 3.6.1.-). Catalysed by nucleoside triphosphate pyrophosphatase: BW247_11255.
* Adenosine <=> Adenine. Adenosine + Orthophosphate <=> Adenine + alpha-D-Ribose 1-phosphate (R01561, EC 2.4.2.1). Catalysed by purine-nucleoside/S-methyl-5'-thioadenosine phosphorylase / adenosine deaminase: BW247_07195.
* Xanthine => Xanthosine 5'-phosphate. Xanthosine 5'-phosphate + Diphosphate <=> Xanthine + 5-Phospho-alpha-D-ribose 1-diphosphate (R02142, EC 2.4.2.8). Catalysed by hypoxanthine phosphoribosyltransferase: BW247_10255.
* Xanthosine 5'-phosphate => Xanthosine. Xanthosine 5'-phosphate + H2O <=> Xanthosine + Orthophosphate (R02719, EC 3.1.3.5). Catalysed by 5'/3'-nucleotidase: BW247_10375.
* UTP => UMP. UTP + H2O <=> UMP + Diphosphate (R00662, EC 3.6.1.-). Catalysed by nucleoside triphosphate pyrophosphatase: BW247_11255.
* CTP => CMP. CTP + H2O <=> CMP + Diphosphate (R00515, EC 3.6.1.-). Catalysed by nucleoside triphosphate pyrophosphatase: BW247_11255.
* XTP => Xanthosine 5'-phosphate. XTP + H2O <=> Xanthosine 5'-phosphate + Diphosphate (R02720, EC 3.6.1.66). Catalysed by XTP/dITP diphosphohydrolase: BW247_13760.
* dIDP <=> dITP. ATP + dIDP <=> ADP + dITP (R03530, EC 2.7.4.6). Catalysed by nucleoside-diphosphate kinase: BW247_08145.
* dITP => 2'-Deoxyinosine 5'-phosphate. dITP + H2O <=> 2'-Deoxyinosine 5'-phosphate + Diphosphate (R03531, EC 3.6.1.66). Catalysed by XTP/dITP diphosphohydrolase: BW247_13760.
* 2'-Deoxyinosine 5'-phosphate => Deoxyinosine. 2'-Deoxyinosine 5'-phosphate + H2O <=> Deoxyinosine + Orthophosphate (R12958, EC 3.1.3.5, 3.1.3.89). Catalysed by 5'/3'-nucleotidase: BW247_10375; 5'-nucleotidase: BW247_04890.
* IDP <=> ITP. ATP + IDP <=> ADP + ITP (R00722, EC 2.7.4.6). Catalysed by nucleoside-diphosphate kinase: BW247_08145.
* dAMP <=> dADP. ATP + dAMP <=> ADP + dADP (R01547, EC 2.7.4.3). Catalysed by adenylate kinase: BW247_14310.
* dAMP => Deoxyadenosine. dAMP + H2O <=> Deoxyadenosine + Orthophosphate (R02088, EC 3.1.3.5, 3.1.3.89). Catalysed by 5'/3'-nucleotidase: BW247_10375; 5'-nucleotidase: BW247_04890.

The pathway described above: Nucleotide metabolism - Acidihalobacter ferrooxydans
KEGG pathway afy01232
Class: Pathway map

[Modules complete in this genome]
* Adenine ribonucleotide biosynthesis, IMP => ADP,ATP (M00049)
* Guanine ribonucleotide biosynthesis, IMP => GDP,GTP (M00050)
* Pyrimidine ribonucleotide biosynthesis, UMP => UDP/UTP,CDP/CTP (M00052)
* Deoxyribonucleotide biosynthesis, ADP/GDP/CDP/UDP => dATP/dGTP/dCTP/dUTP (M00053)
* Pyrimidine deoxyribonucleotide biosynthesis, UDP => dTTP (M00938)
